M_xanthus_V4_efflux_P_Caulobacter (BondonMickael/M_xanthus-E_coli-Predation): Ubiquinone and other terpenoid-quinone biosynthesis
Organism: an organism or community that the file does not name
15 reactions and 22 genes.
The model file names no subsystems; reactions are grouped by the subsystem or pathway that their identifiers have in BiGG, VMH, KEGG or MetaCyc, so a group may be only a fragment of its pathway.

- 2-Octaprenyl-6-methoxy-1,4-benzoquinone + S-Adenosyl-L-methionine → 2-Octaprenyl-3-methyl-6-methoxy-1,4-benzoquinone + S-Adenosyl-homocysteine + H+ in the cytosol. rxn03397_c (EC 2.1.1.201), encoded by MXAN_3525. Rhea 44755, 27775; KEGG R04990; MetaNetX MNXR105158.
- 2-Octaprenyl-3-methyl-6-methoxy-1,4-benzoquinone + H+ + NADPH + O2 → 2-Octaprenyl-3-methyl-5-hydroxy-6-methoxy-1,4-benzoquinone + H2O + NADP in the cytosol. 2-Octaprenyl-3-methyl-6-methoxy-1,4-benzoquinone ,NADPH2:oxygen oxidoreductase (EC 1.14.13.-), no gene assigned. KEGG R06146; MetaNetX MNXR110037.
- 2-Octaprenyl-3-methyl-5-hydroxy-6-methoxy-1,4-benzoquinone + S-Adenosyl-L-methionine → S-Adenosyl-homocysteine + H+ + Ubiquinone-8 in the cytosol. 3-demethylubiquinone-9 3-o-methyltransferase (EC 2.1.1.64), no gene assigned. Rhea 28680; KEGG R05614; MetaNetX MNXR109714.
- 2-Oxoglutarate + L-Tyrosine ⇌ p-hydroxyphenylpyruvate + L-Glutamate in the cytosol. L-Tyrosine:2-oxoglutarate aminotransferase (EC 2.6.1.5, 2.6.1.1, 2.6.1.57, 2.6.1.9), encoded by (MXAN_3386 and MXAN_1407 and MXAN_1123 and MXAN_1746 and MXAN_0556 and MXAN_1600 and MXAN_0531 and MXAN_3751) or (MXAN_4038 and MXAN_4228). Rhea 15096; KEGG R00734; MetaNetX MNXR105000.
- p-hydroxyphenylpyruvate + O2 → CO2 + Homogentisate in the cytosol. 4-Hydroxyphenylpyruvate:oxygen oxidoreductase (hydroxylating,decarboxylating) [c] (EC 1.13.11.27), encoded by MXAN_2786. Rhea 16190, 16192; KEGG R02521; MetaNetX MNXR94843.
- ATP + CoA + Succinylbenzoate → AMP + PPi + Succinylbenzoyl-CoA in the cytosol. O-Succinylbenzoate:CoA ligase (AMP-forming) (EC 6.2.1.26), encoded by MXAN_3532. Rhea 17012, 17010; KEGG R04030; MetaNetX MNXR104612, MNXR142014.
- H+ + Succinylbenzoyl-CoA → 1,4-Dihydroxy-2-naphthoyl-CoA + H2O in the cytosol. 4-(2-carboxyphenyl)-4-oxobutanoyl-CoA dehydratase (cyclizing) [c] (EC 4.1.3.36), encoded by MXAN_3154. Rhea 26563, 26565; KEGG R07263; MetaNetX MNXR142124, MNXR110946.
- 1,4-Dihydroxy-2-naphthoyl-CoA + H2O → CoA + 1-4-Dihydroxy-2-naphthoate + H+ in the cytosol. 1,4-dihydroxy-2-naphthoyl-CoA hydrolase [c] (EC 3.1.2.28), encoded by MXAN_4991 and MXAN_6806 and MXAN_7496. Rhea 26312, 26310; KEGG R07262; MetaNetX MNXR110945.
- Chorismate ⇌ Isochorismate in the cytosol. Chorismate hydroxymutase (EC 5.4.4.2, 5.4.99.6), encoded by MXAN_3527 or MXAN_3646 or (MXAN_3527 and MXAN_3646). Rhea 18988; KEGG R01717; MetaNetX MNXR100784.
- 2-Oxoglutarate + H+ + Isochorismate → 2-Succinyl-5-enolpyruvyl-6-hydroxy-3-cyclohexene-1-carboxylate + CO2 in the cytosol. 2-succinyl-5-enolpyruvyl-6-hydroxy-3-cyclohexene-1-carboxylate synthase [c] (EC 2.2.1.9), encoded by MXAN_3528. Rhea 25596, 25594; KEGG R08165; MetaNetX MNXR115179, MNXR104329.
- 2-Succinyl-5-enolpyruvyl-6-hydroxy-3-cyclohexene-1-carboxylate → SHCHC + Pyruvate in the cytosol. 2-succinyl-6-hydroxy-2,4-cyclohexadiene-1-carboxylate synthase (EC 4.2.99.20), encoded by MXAN_3529. Rhea 25598, 25600; KEGG R08166; MetaNetX MNXR122756, MNXR111742.
- H2O + Succinylbenzoate ⇌ SHCHC in the cytosol. (1R,6R)-6-hydroxy-2-succinylcyclohexa-2,4-diene-1-carboxylate hydrolyase (2-succinylbenzoate-forming) [c] (EC 4.2.1.113), encoded by MXAN_3531. Rhea 10197, 10199; KEGG R04031; MetaNetX MNXR108605.
- 4-Hydroxybenzoate + Farnesylfarnesylgeraniol → 3-Octaprenyl-4-hydroxybenzoate + H+ + PPi in the cytosol. all-trans-octaprenyl-diphosphate:4-hydroxybenzoate 3-octaprenyltransferase (EC 2.5.1.-, 2.5.1.39), no gene assigned. Rhea 27785, 27783; KEGG R05615; MetaNetX MNXR100566.
- 3-Octaprenyl-4-hydroxybenzoate + H+ → 2-Octaprenylphenol + CO2 in the cytosol. 3-octaprenyl-4-hydroxybenzoate carboxy-lyase (EC 4.1.1.-), no gene assigned. Rhea 27779, 27781; KEGG R04986; MetaNetX MNXR102201.
- 2-Octaprenyl-6-hydroxyphenol + S-Adenosyl-L-methionine → 2-Octaprenyl-6-methoxyphenol + S-Adenosyl-homocysteine + H+ in the cytosol. S-adenosyl-L-methionine:3-(all-trans-octaprenyl)benzene-1,2-diol 2-O-methyltransferase (EC 2.1.1.222), no gene assigned. Rhea 27771, 27773; KEGG R04988; MetaNetX MNXR102170.

Genes: MXAN_3525, MXAN_3529, MXAN_3386, MXAN_1407, MXAN_1123, MXAN_1746, MXAN_0556, MXAN_1600, MXAN_0531, MXAN_3751, MXAN_4038, MXAN_4228, MXAN_4991, MXAN_6806, MXAN_7496, MXAN_2786, MXAN_3528, MXAN_3154, MXAN_3532, MXAN_3527, MXAN_3646, MXAN_3531